Vitamin B6 metabolism in Chlorobium chlorochromatii CaD3
Subsystem of KBase model GCF_000012585.1, a genome-scale metabolic model of Chlorobium chlorochromatii CaD3. It holds 5 reactions and 4 genes.
The model file names no subsystems; reactions are grouped by the subsystem or pathway that their identifiers have in BiGG, VMH, KEGG or MetaCyc, so a group may be only a fragment of its pathway.

reaction | equation | compartment | EC | gene rule | PMID
rxn04070_c0: pyridoxine 5'-phosphate synthase | 1-deoxy-D-xylulose5-phosphate + 3-Amino-2-oxopropyl phosphate → 2 H2O + Phosphate + H+ + Pyridoxine phosphate | cytosol | 2.6.99.2 | CAG_RS02575 | -
rxn01331_c0: D-erythrose 4-phosphate:NAD+ oxidoreductase | H2O + NAD + D-Erythrose4-phosphate → NADH + 2 H+ + 4-Phosphoerythronate | cytosol | 1.2.1.72 | CAG_RS07445 | -
rxn03951_c0: NAD-dependent threonine 4-phosphate dehydrogenase | NAD + 4-(Phosphonooxy)-threonine ⇌ NADH + H+ + 2-Amino-3-oxo-4-phosphonooxybutyrate | cytosol | 1.1.1.262 | CAG_RS06310 | -
rxn03446_c0: O-Phospho-4-hydroxy-L-threonine phospho-lyase (adding water) | H2O + 4-(Phosphonooxy)-threonine → Phosphate + 4-Hydroxy-L-threonine | cytosol | 4.2.3.1 | CAG_RS00745 | -
rxn05144_c0: Pyridoxal 5-phosphate synthase | L-Glutamine + Glyceraldehyde3-phosphate + D-Ribulose5-phosphate → 3 H2O + Phosphate + Pyridoxal phosphate + L-Glutamate + H+ | cytosol | - | - | -

Genes: CAG_RS02575, CAG_RS07445, CAG_RS06310, CAG_RS00745